One subsystem of Path2Models BMID000000140517, a genome-scale metabolic model of Polynucleobacter necessarius subsp. necessarius (strain STIR1): 5 reactions and 3 genes.
The model assigns no subsystems; reactions are grouped by the KEGG pathway of their KEGG reaction, so a group may be only a fragment of its pathway. Arrows are two-way because the pipeline did not curate directions.

- 2 H(+) + NADH(2-) + succinate(2-) <=> 4-oxobutanoate + H2O + NAD(+) in the intracellular. Succinate-semialdehyde:NAD+ oxidoreductase (EC 1.2.1.16, 1.2.1.24), encoded by Pnec_0289.
- 2 H(+) + succinate(2-) + NADPH <=> 4-oxobutanoate + H2O + NADP(+) in the intracellular. Succinate-semialdehyde:NADP+ oxidoreductase (EC 1.2.1.16, 1.2.1.79), encoded by Pnec_0289.
- 2-oxoglutarate + L-tyrosine zwitterion <=> 3-(4-hydroxyphenyl)pyruvate + L-glutamate in the intracellular. L-tyrosine:2-oxoglutarate aminotransferase (EC 2.6.1.1, 2.6.1.5, 2.6.1.57, 2.6.1.9), encoded by Pnec_1312 or Pnec_0466.
- H(+) + H2O + dioxygen + L-tyrosine zwitterion <=> H(+) + NH4(+) + 3-(4-hydroxyphenyl)pyruvate + hydrogen peroxide in the intracellular. L-Tyrosine:oxygen oxidoreductase (deaminating) (EC 1.4.3.2), encoded by Pnec_0466 or Pnec_1312.
- pyruvate + L-tyrosine zwitterion <=> 3-(4-hydroxyphenyl)pyruvate + L-alanine zwitterion in the intracellular. L-tyrosine:pyruvate aminotransferase (EC 2.6.1.58), encoded by Pnec_0466 or Pnec_1312.

Subsystem: Tyrosine metabolism